One subsystem of 1496.3066.PATRIC.KEGGprot.bhi (csbl/cdifficile_diet_interactions), a genome-scale metabolic model of an organism or community that the file does not name: 13 reactions and 14 genes.
The model file names no subsystems; reactions are grouped by the subsystem or pathway that their identifiers have in BiGG, VMH, KEGG or MetaCyc, so a group may be only a fragment of its pathway.
Gene identifiers with a prefix, such as cdf:CD630_00480, appear to be sequence matches in KEGG and can belong to other species.

- 2-C-methyl-D-erythritol2-4-cyclodiphosphate + CMP -> 2-phospho-4--cytidine5-diphospho-2-C-methyl-D-erythritol in the cytosol. 2-C-methyl-D-erythritol 2,4-cyclodiphosphate synthase (EC 4.6.1.12), encoded by cdf:CD630_00480.
- 4--cytidine5-diphospho-2-C-methyl-D-erythritol + ATP <-> ADP + H+ + 2-phospho-4--cytidine5-diphospho-2-C-methyl-D-erythritol in the cytosol. Cdp-Me Kinase (EC 2.7.1.148), encoded by cdf:CD630_35660.
- 2-C-methyl-D-erythritol4-phosphate + NADP <-> NADPH + H+ + 1-deoxy-D-xylulose5-phosphate in the cytosol. 1-Deoxy-D-xylulose-5-phosphate isomeroreductase (EC 1.1.1.267), encoded by cdc:CD196_1994 or psim:KR76_10670.
- 2 H+ + 2-C-methyl-D-erythritol2-4-cyclodiphosphate + 2 Reducedferredoxin <-> H2O + 1-Hydroxy-2-methyl-2-butenyl 4-diphosphate + 2 Oxidizedferredoxin in the cytosol. (E)-4-hydroxy-3-methylbut-2-en-1-yl-diphosphate:oxidized ferredoxin (EC 1.17.7.1), encoded by cdf:CD630_21280.
- 1-Hydroxy-2-methyl-2-butenyl 4-diphosphate + NADH + H+ -> H2O + NAD + DMAPP in the cytosol. (E)-4-hydroxy-3-methylbut-2-en-1-yl diphosphate reductase (EC 1.17.1.2), encoded by sth:STH1670 or tfr:BR63_04245 or cdf:CD630_18180.
- Isopentenyldiphosphate <-> DMAPP in the cytosol. Isopentenylpyrophosphate Isomerase (EC 5.3.3.2), encoded by mcol:MCOLE_v1c04920.
- Isopentenyldiphosphate + DMAPP -> PPi + H+ + Geranyldiphosphate in the cytosol. (2E,6E)-farnesyl diphosphate synthetase (EC 2.5.1.1), encoded by cdf:CD630_12050.
- Geranyldiphosphate + Isopentenyldiphosphate -> PPi + H+ + Farnesyldiphosphate in the cytosol. (2E,6E)-farnesyl diphosphate synthase (EC 2.5.1.10), encoded by cdf:CD630_12050.
- Farnesyldiphosphate + 4 Isopentenyldiphosphate -> all-trans-Heptaprenyl diphosphate + 4 PPi + 4 H+ in the cytosol. Heppp Synthase (EC 2.5.1.30), encoded by cdf:CD630_32720 or sth:STH903.
- Isopentenyldiphosphate + Farnesyldiphosphate -> PPi + H+ + Geranylgeranyl diphosphate in the cytosol. Trans,Trans-Farnesyl-Diphosphate:Isopentenyl-Diphosphate Farnesyltranstransferase (EC 2.5.1.29), encoded by cdf:CD630_12050.
- 8 Isopentenyldiphosphate + Farnesyldiphosphate -> 8 PPi + 8 H+ + Bactoprenyl diphosphate in the cytosol. Undecaprenyl diphosphate synthase (EC 2.5.1.31), no gene assigned.
- NADPH + H+ + 1-Hydroxy-2-methyl-2-butenyl 4-diphosphate -> H2O + NADP + Isopentenyldiphosphate in the cytosol. (E)-4-hydroxy-3-methylbut-2-en-1-yl diphosphate reductase (EC 1.17.1.2), encoded by sth:STH1670 or tfr:BR63_04245 or cdf:CD630_18180.
- 7 Isopentenyldiphosphate + trans,trans,cis-Geranylgeranyl diphosphate -> Bactoprenyl diphosphate + 7 PPi + 7 H+ in the cytosol. Di-Trans,Poly-Cis-Decaprenyl-Diphosphate:Isopentenyl-Diphosphate (EC 2.5.1.31), encoded by cdf:CD630_21360 or cdf:CD630_27620.

Subsystem: Terpenoid backbone biosynthesis